Cardiolipin Biosynthesis CL(10:0/12:0/22:1(9Z)/28:0) (SMP0003175, PW003973)

Organism: Saccharomyces cerevisiae
Category: Metabolite Pathway / Metabolic

Summary:
The biosynthesis of cardiolipin (CL) begins in the endoplasmic reticulum. Glycerone phosphate interacts with an NADPH resulting in the release of NADP and glycerol 3-phosphate. Glycerol 3-phosphate reacts with glycerol-3-phosphate O-acyltransferase resulting in the release of 1-acyl-sn-glycerol 3-phosphate (lysophosphatidic acid or LysoPA). The resulting compound reacts with an acyl-CoA via lysophosphatidate acyltransferase, resulting in the release of a phosphatidic acid (PA or 1,2-diacyl-sn-glycerol 3-phosphate). Phosphatidic acid is transported to the mitochondrial outer membrane. Once in, it gets transported into the mitochondrial inner membrane. The phosphatidic acid reacts with cytidine triphosphate through a phosphatidate cytidyltransferase resulting in the release of a CDP-diacylglycerol (CDP-DG). The resulting compound reacts with a glycerol 3-phosphate through a CDP-diacylglycerol-glycerol-3-phosphate 3-phosphatidyltransferase resulting in the release of cytidine monophosphate and phosphatidylglycerophosphate (PGP). PGP reacts with phosphatidylglycerophosphatase GEP4 resulting in the release of phosphatidylglycerol (PG). PG reacts with a CDP-DG through a cardiolipin synthase resulting in the release of CL and cytidine monophosphate. Cardiolipin remodelling begins with the removal of an acyl chain to form 1-monolysocardiolipin (1-MLCL) via the lipase Cld1p. This is followed by the enzyme Taz1p transferring an acyl chain from a phospholipid (e.g. phosphatidylcholine) to reform cardiolipin.

Steps:
1. Hydrogen Ion + Glycerone phosphate + NADPH => NADP + Glycerol 3-phosphate
2. (2E)-Hexadecenoyl-CoA + Glycerol 3-phosphate => Coenzyme A + 1-palmitoylglycerol 3-phosphate; catalysed by Glycerol-3-phosphate O-acyltransferase (GPT2, SCT1)
3. Palmityl-CoA + 1-palmitoylglycerol 3-phosphate => Coenzyme A + PA(10:0/12:0); catalysed by oleoyl-CoA: lysophosphatidate acyltransferase (LOA1, ALE1, TGL4, SLC1, TGL5)
4. Transport: PA(10:0/12:0) [Endoplasmic Reticulum] => PA(10:0/12:0) [Mitochondrial Outer Membrane]; transporter: ERMES COMPLEX (MMM1, MDM12, MDM10, MDM34)
5. Transport: PA(10:0/12:0) [Mitochondrial Outer Membrane] => PA(10:0/12:0) [Inner Membrane]; transporter: Ups1/Mdm35p heterodimer (UPS1, MDM35)
6. PA(10:0/12:0) + Cytidine triphosphate + Hydrogen Ion => CDP-DG(10:0/12:0) + Pyrophosphate; catalysed by Phosphatidate cytidylyltransferase (CDS1, TAM41); EC 2.7.7.41
7. CDP-DG(10:0/12:0) + Glycerol 3-phosphate => Cytidine monophosphate + PGP(16:0/16:0) + Hydrogen Ion; catalysed by CDP-diacylglycerol--glycerol-3-phosphate 3-phosphatidyltransferase (PGS1); EC 2.7.8.5
8. Water + PGP(16:0/16:0) => PG(16:0/16:0) + Phosphate; catalysed by Phosphatidylglycerophosphatase GEP4, mitochondrial (GEP4); EC 3.1.3.27
9. PG(16:0/16:0) + CDP-DG(22:1(9Z)/28:0) => Cytidine monophosphate + Hydrogen Ion + CL(10:0/12:0/22:1(9Z)/28:0); catalysed by Cardiolipin synthase (CMP-forming) (CRD1); EC 2.7.8.41
10. CL(10:0/12:0/22:1(9Z)/28:0) => CL(10:0/12:0/22:1(9Z)/28:0) (the change is not specified)
11. CL(10:0/12:0/22:1(9Z)/28:0) => 1-MLCL(0:0/16:0/16:0/16:0); catalysed by lipase Cldp1 (CENPK1137D_3078)
12. 1-MLCL(0:0/16:0/16:0/16:0) => 2-MLCL(16:0/16:0/16:0/0:0)
13. 2-MLCL(16:0/16:0/16:0/0:0) => 2-MLCL(16:0/16:0/16:0/0:0) (the change is not specified)
14. 2-MLCL(16:0/16:0/16:0/0:0) => CL(10:0/12:0/22:1(9Z)/28:0); catalysed by transacylase Taz1p (CENPK1137D_1833)

Proteins:
Glycerol-3-phosphate O-acyltransferase 2 (GPT2, P36148); Glycerol-3-phosphate O-acyltransferase 1 (SCT1, P32784); acyl-CoA:lyso-phospholipid acyltransferase (ALE1, Q08548); Probable 1-acyl-sn-glycerol-3-phosphate acyltransferase (SLC1, P33333); Lipase 4 (TGL4, P36165); Lysophosphatidic acid:oleoyl-CoA acyltransferase 1 (LOA1, Q06508); Lipase 5 (TGL5, Q12043); CDP-diacylglycerol--glycerol-3-phosphate 3-phosphatidyltransferase (PGS1, P25578); Phosphatidate cytidylyltransferase, mitochondrial (TAM41, P53230); Phosphatidylglycerophosphatase GEP4, mitochondrial (GEP4, P38812); Protein UPS1, mitochondrial (UPS1, Q05776); Mitochondrial distribution and morphology protein 34 (MDM34, P53083); Phosphatidate cytidylyltransferase (CDS1, P38221); Mitochondrial distribution and morphology protein 35 (MDM35, O60200); Maintenance of mitochondrial morphology protein 1 (MMM1, P41800); Mitochondrial distribution and morphology protein 10 (MDM10, P18409); Mitochondrial distribution and morphology protein 12 (MDM12, Q92328); Cardiolipin synthase (CMP-forming) (CRD1, Q07560); lipase Cldp1 (CENPK1137D_3078, N1P9W4); transacylase Taz1p (CENPK1137D_1833, N1NWI7)

Metabolites:
(2E)-Hexadecenoyl-CoA; 1-MLCL(0:0/16:0/16:0/16:0); 1-palmitoylglycerol 3-phosphate; 2-MLCL(16:0/16:0/16:0/0:0); CDP-DG(10:0/12:0); CDP-DG(22:1(9Z)/28:0); CL(10:0/12:0/22:1(9Z)/28:0); Coenzyme A; Cytidine monophosphate; Cytidine triphosphate; Glycerol 3-phosphate; Glycerone phosphate; Hydrogen Ion; NADP; NADPH; PA(10:0/12:0); PG(16:0/16:0); PGP(16:0/16:0); Palmityl-CoA; Phosphate; Pyrophosphate; Water

References:
PMID 8196651, PMID 7961476, PMID 15210723, PMID 7476212, PMID 8789261, PMID 9169874, PMID 11544256, PMID 8196765, PMID 24374639, PMID 7608137, PMID 1332308, PMID 8972579, PMID 8203164